Oxidative Phosphorylation in Clostridium sp. SS2/1
Subsystem of MegaModel for ASV00190;seqs=154591;samples=417 from 1 members (ModelSEED/MicrobiomeNotebooks), a genome-scale metabolic model of Clostridium sp. SS2/1. It holds 6 reactions and 6 genes.
The model file names no subsystems; reactions are grouped by the subsystem or pathway that their identifiers have in BiGG, VMH, KEGG or MetaCyc, so a group may be only a fragment of its pathway.

1. calcium transport via ABC system, EC 3.6.3, 3.6.3.8
   calcium(2+) [extracellular space] + ATP [cytosol] + Water [cytosol] => calcium(2+) [cytosol] + ADP [cytosol] + proton [cytosol] + hydrogenphosphate [cytosol]

2. L-Lactate dehydrogenase (ubiquinone), EC 1.1.2.3
   L-lactate + Ubiquinone-8 => Pyruvate + Ubiquinol-8  (cytosol)
   Genes: 411484.7.peg.593 or 411484.7.peg.821

3. L-Lactate dehydrogenase (menaquinone), EC 1.1.2.3
   L-lactate + Menaquinone 8 => Menaquinol 8 + Pyruvate  (cytosol)
   Genes: 411484.7.peg.593 or 411484.7.peg.821

4. succinate dehyrdogenase, EC 1.3.99.1
   Flavin adenine dinucleotide reduced + Ubiquinone-8 <=> Flavin adenine dinucleotide oxidized + Ubiquinol-8  (cytosol)
   Genes: 411484.7.peg.1632 and 411484.7.peg.1633

5. fumarate reductase, EC 1.3.99.1
   Ubiquinol-8 + Fumarate => Ubiquinone-8 + Succinate  (cytosol)

6. succinate dehydrogenase (irreversible), EC 1.3.5.2
   Ubiquinone-8 + Succinate => Fumarate + Ubiquinol-8  (cytosol)
   Genes: 411484.7.1632_28.peg or 411484.7.1634_30.peg